EMBL GEMs Actinomyces radingae DSM 9169: Cofactor and Prosthetic Group Biosynthesis
Organism: Actinomyces radingae DSM 9169
76 reactions and 62 genes.
The model file names no subsystems; reactions are grouped by the subsystem or pathway that their identifiers have in BiGG, VMH, KEGG or MetaCyc, so a group may be only a fragment of its pathway.

reaction | equation | compartment | EC | gene rule | PMID
ADCS: 4-amino-4-deoxychorismate synthase | Chorismate + L-Glutamine -> 4-amino-4-deoxychorismate + L-Glutamate | cytosol | 2.6.1.85 | - | -
ADCL: 4-aminobenzoate synthase | 4-amino-4-deoxychorismate -> 4-Aminobenzoate + H+ + Pyruvate | cytosol | 4.1.3.38 | WP_058236915.1 | -
DHPS2: Dihydropteroate synthase | 4-Aminobenzoate + 6-hydroxymethyl-dihydropterin pyrophosphate -> Dihydropteroate + Diphosphate | cytosol | 2.5.1.15 | WP_082628680.1 | -
DHFS: Dihydrofolate synthase | ATP + Dihydropteroate + L-Glutamate -> ADP + 7,8-Dihydrofolate + H+ + Phosphate | cytosol | 6.3.2.17 | WP_092648586.1 | -
DHFR: Dihydrofolate reductase | 7,8-Dihydrofolate + H+ + NADPH <-> NADP+ + 5,6,7,8-Tetrahydrofolate | cytosol | 1.5.1.3 | WP_058236047.1 | -
DXPS: 1-deoxy-D-xylulose 5-phosphate synthase | Glyceraldehyde 3-phosphate + H+ + Pyruvate -> CO2 + 1-deoxy-D-xylulose 5-phosphate | cytosol | 2.2.1.7 | WP_092648519.1 | -
DXPRIi: 1-deoxy-D-xylulose reductoisomerase | 1-deoxy-D-xylulose 5-phosphate + H+ + NADPH -> 2-C-methyl-D-erythritol 4-phosphate + NADP+ | cytosol | 1.1.1.267 | WP_092648598.1 | -
MEPCT: 2-C-methyl-D-erythritol 4-phosphate cytidylyltransferase | 2-C-methyl-D-erythritol 4-phosphate + CTP + H+ -> 4-(cytidine 5'-diphospho)-2-C-methyl-D-erythritol + Diphosphate | cytosol | 2.7.7.60 | WP_092648183.1 | -
CDPMEK: 4-(cytidine 5'-diphospho)-2-C-methyl-D-erythritol kinase | 4-(cytidine 5'-diphospho)-2-C-methyl-D-erythritol + ATP -> 2-phospho-4-(cytidine 5'-diphospho)-2-C-methyl-D-erythritol + ADP + H+ | cytosol | 2.7.1.148 | WP_092648253.1 | -
MECDPS: 2-C-methyl-D-erythritol 2,4-cyclodiphosphate synthase | 2-phospho-4-(cytidine 5'-diphospho)-2-C-methyl-D-erythritol -> 2-C-methyl-D-erythritol 2,4-cyclodiphosphate + CMP | cytosol | 4.6.1.12 | WP_092648185.1 | -
MECDPDH2: 2C-methyl-D-erythritol 2,4 cyclodiphosphate dehydratase | 2-C-methyl-D-erythritol 2,4-cyclodiphosphate + NADH -> 1-hydroxy-2-methyl-2-(E)-butenyl 4-diphosphate + H2O + NAD+ | cytosol | - | WP_058236907.1 | -
DMPPS: 1-hydroxy-2-methyl-2-(E)-butenyl 4-diphosphate reductase (dmpp) | H+ + 1-hydroxy-2-methyl-2-(E)-butenyl 4-diphosphate + NADH -> Dimethylallyl diphosphate + H2O + NAD+ | cytosol | 1.17.1.2 | WP_058236645.1 or WP_082628558.1 | -
DMATT: Dimethylallyltranstransferase | Dimethylallyl diphosphate + Isopentenyl diphosphate -> Geranyl diphosphate + Diphosphate | cytosol | 2.5.1.1 | WP_092649138.1 | -
GRTT: Geranyltranstransferase | Geranyl diphosphate + Isopentenyl diphosphate -> Farnesyl diphosphate + Diphosphate | cytosol | 2.5.1.10 | WP_058237078.1 or WP_092649138.1 | -
OCTDPS: Octaprenyl pyrophosphate synthase | Farnesyl diphosphate + 5 Isopentenyl diphosphate -> All-trans-Octaprenyl diphosphate + 5 Diphosphate | cytosol | 2.5.1.90 | WP_092648511.1 or WP_092649138.1 | -
DHNAOT: 1,4-dihydroxy-2-naphthoate octaprenyltransferase | 1,4-Dihydroxy-2-naphthoate + All-trans-Octaprenyl diphosphate -> 2-Demethylmenaquinone 8 + CO2 + H+ + Diphosphate | cytosol | - | WP_070725346.1 | -
IPDPS: 1-hydroxy-2-methyl-2-(E)-butenyl 4-diphosphate reductase (ipdp) | H+ + 1-hydroxy-2-methyl-2-(E)-butenyl 4-diphosphate + NADH -> H2O + Isopentenyl diphosphate + NAD+ | cytosol | 1.17.1.2 | WP_058236645.1 or WP_082628558.1 | -
GLUTRS: Glutamyl-tRNA synthetase | ATP + L-Glutamate + TRNA (Glu) -> AMP + L-Glutamyl-tRNA(Glu) + Diphosphate | cytosol | 6.1.1.24 | WP_092648962.1 | -
GLUTRR: Glutamyl-tRNA reductase | L-Glutamyl-tRNA(Glu) + H+ + NADPH -> L-Glutamate 1-semialdehyde + NADP+ + TRNA (Glu) | cytosol | 1.2.1.70 | - | -
G1SAT: Glutamate-1-semialdehyde aminotransferase | L-Glutamate 1-semialdehyde <-> 5-Amino-4-oxopentanoate | cytosol | 5.4.3.8 | WP_070725118.1 or WP_092648871.1 | -
PPBNGS: Porphobilinogen synthase | 2 5-Amino-4-oxopentanoate -> H+ + 2 H2O + Porphobilinogen | cytosol | 4.2.1.24 | - | -
HMBS: Hydroxymethylbilane synthase | H2O + 4 Porphobilinogen -> Hydroxymethylbilane + 4 Ammonium | cytosol | 4.3.1.8 | - | -
UPP3S: Uroporphyrinogen-III synthase | Hydroxymethylbilane -> H2O + Uroporphyrinogen III | cytosol | 4.2.1.75 | - | -
UPPDC1: Uroporphyrinogen decarboxylase (uroporphyrinogen III) | 4 H+ + Uroporphyrinogen III -> 4 CO2 + Coproporphyrinogen III | cytosol | 4.1.1.37 | - | -
CPPPGO: Coproporphyrinogen oxidase (O2 required) | Coproporphyrinogen III + 2 H+ + O2 -> 2 CO2 + 2 H2O + Protoporphyrinogen IX | cytosol | 1.3.3.3 | WP_092648426.1 | -
PPPGO: Protoporphyrinogen oxidase (aerobic) | 1.5 O2 + Protoporphyrinogen IX -> 3 H2O + Protoporphyrin | cytosol | 1.3.3.4 | WP_058237564.1 | -
FCLT: Ferrochelatase | Fe2+ + Protoporphyrin -> 2 H+ + Protoheme | cytosol | 4.99.1.1 | WP_083314467.1 or WP_092648180.1 | -
OHPBAT: O-Phospho-4-hydroxy-L-threonine:2-oxoglutarate aminotransferase | L-Glutamate + 2-Oxo-3-hydroxy-4-phosphobutanoate <-> 2-Oxoglutarate + O-Phospho-4-hydroxy-L-threonine | cytosol | 2.6.1.52 | WP_092648821.1 | -
OXGDC2: 2-oxoglutarate decarboxylase | 2-Oxoglutarate + H+ + Thiamine diphosphate -> CO2 + Succinate semialdehyde-thiamin diphosphate anion | cytosol | 4.1.1.71 | WP_092648799.1 | -
SHCHCS2: 2-succinyl-6-hydroxy-2,4-cyclohexadiene 1-carboxylate synthase | Isochorismate + Succinate semialdehyde-thiamin diphosphate anion -> 2-Succinyl-6-hydroxy-2,4-cyclohexadiene-1-carboxylate + Pyruvate + Thiamine diphosphate | cytosol | - | WP_092648799.1 | -
SUCBZS: O-succinylbenzoate-CoA synthase | 2-Succinyl-6-hydroxy-2,4-cyclohexadiene-1-carboxylate -> H2O + O-Succinylbenzoate | cytosol | 4.2.1.113 | WP_092648800.1 | -
SUCBZL: O-succinylbenzoate-CoA ligase | ATP + CoA + O-Succinylbenzoate -> AMP + Diphosphate + O-Succinylbenzoyl-CoA | cytosol | 6.2.1.26 | WP_092648450.1 or WP_092648806.1 | -
NPHS: Naphthoate synthase | O-Succinylbenzoyl-CoA -> CoA + 1,4-Dihydroxy-2-naphthoate | cytosol | 4.1.3.36 | WP_092648801.1 | -
TDP: Thiamin pyrophosphatase | H2O + Thiamine diphosphate -> H+ + Phosphate + Thiamin monophosphate | cytosol | 3.6.1.15 | WP_082628632.1 | -
TMPK: Thiamine-phosphate kinase | ATP + Thiamin monophosphate -> ADP + Thiamine diphosphate | cytosol | 2.7.4.16 | WP_070725863.1 | -
4HTHRS: 4-Hydroxy-L-threonine synthase | H2O + O-Phospho-4-hydroxy-L-threonine -> 4-Hydroxy-L-threonine + Phosphate | cytosol | 4.2.3.1 | WP_092648365.1 | -
4HTHRK: 4-Hydroxy-L-threonine kinase | 4-Hydroxy-L-threonine + ATP -> ADP + H+ + O-Phospho-4-hydroxy-L-threonine | cytosol | 2.7.1 | - | -
ASP1DC: Aspartate 1-decarboxylase | L-Aspartate + H+ -> Beta-Alanine + CO2 | cytosol | 4.1.1.15 | WP_070727926.1 | -
PANTS: Pantothenate synthase | Beta-Alanine + ATP + (R)-Pantoate -> AMP + H+ + (R)-Pantothenate + Diphosphate | cytosol | 6.3.2.1 | WP_070727636.1 | -
PNTK: Pantothenate kinase | ATP + (R)-Pantothenate -> D-4'-Phosphopantothenate + ADP + H+ | cytosol | 2.7.1.33 | WP_083314485.1 | -
PPNCL2: Phosphopantothenate-cysteine ligase | D-4'-Phosphopantothenate + CTP + L-Cysteine -> N-((R)-4-Phosphopantothenoyl)-L-cysteine + CMP + H+ + Diphosphate | cytosol | 6.3.2.5 | WP_070727307.1 | -
PPCDC: Phosphopantothenoylcysteine decarboxylase | N-((R)-4-Phosphopantothenoyl)-L-cysteine + H+ -> CO2 + Pantetheine 4'-phosphate | cytosol | 4.1.1.36 | WP_070727307.1 | -
PTPATi: Pantetheine-phosphate adenylyltransferase | ATP + H+ + Pantetheine 4'-phosphate -> Dephospho-CoA + Diphosphate | cytosol | 2.7.7.3 | WP_058236494.1 | -
DPCOAK: Dephospho-CoA kinase | ATP + Dephospho-CoA -> ADP + CoA + H+ | cytosol | 2.7.1.24 | WP_092648986.1 | -
E4PD: Erythrose 4-phosphate dehydrogenase | D-Erythrose 4-phosphate + H2O + NAD+ <-> 4-Phospho-D-erythronate + 2 H+ + NADH | cytosol | 1.2.1.72 | - | -
PERD: Erythronate 4-phosphate (4per) dehydrogenase | 4-Phospho-D-erythronate + NAD+ <-> H+ + NADH + 2-Oxo-3-hydroxy-4-phosphobutanoate | cytosol | 1.1.1.290 | - | -
FADRx: FAD reductase | FAD + H+ + NADH -> FADH2 + NAD+ | cytosol | 1.5.1.45 | WP_092648804.1 | -
GTPCI: GTP cyclohydrolase I | GTP + H2O -> 2-Amino-4-hydroxy-6-(erythro-1,2,3-trihydroxypropyl)dihydropteridine triphosphate + Formate + H+ | cytosol | 3.5.4.16 | WP_058237224.1 | -
DNTPPA: Dihydroneopterin triphosphate pyrophosphatase | 2-Amino-4-hydroxy-6-(erythro-1,2,3-trihydroxypropyl)dihydropteridine triphosphate + H2O -> Dihydroneopterin monophosphate + H+ + Diphosphate | cytosol | 3.6.1.67 | WP_058237909.1 or WP_070726611.1 or WP_092648291.1 or WP_092648621.1 | -
DNMPPA: Dihydroneopterin monophosphate dephosphorylase | Dihydroneopterin monophosphate + H2O -> Dihydroneopterin + Phosphate | cytosol | 3.6.1.- | WP_092648228.1 or WP_092648621.1 or WP_092648758.1 | -
DHNPA2r: Dihydroneopterin aldolase reversible | Dihydroneopterin <-> 6-hydroxymethyl dihydropterin + Glycolaldehyde | cytosol | 4.1.2.25 | WP_092648810.1 | -
HPPK2: 6-hydroxymethyl-dihydropterin pyrophosphokinase | 6-hydroxymethyl dihydropterin + ATP -> 6-hydroxymethyl-dihydropterin pyrophosphate + AMP + H+ | cytosol | 2.7.6.3 | - | -
GTPDPK: GTP diphosphokinase | ATP + GTP -> AMP + Guanosine 3'-diphosphate 5'-triphosphate + H+ | cytosol | 2.7.6.5 | WP_070727408.1 | -
GDPTPDP: Guanosine 3'-diphosphate 5'-triphosphate 3'-diphosphatase | Guanosine 3'-diphosphate 5'-triphosphate + H2O -> GTP + Diphosphate | cytosol | 3.1.7.2 | - | -
HETZK: Hydroxyethylthiazole kinase | 4-Methyl-5-(2-hydroxyethyl)-thiazole + ATP -> 4-Methyl-5-(2-phosphoethyl)-thiazole + ADP + H+ | cytosol | 2.7.1.50 | WP_092648804.1 | -
TMPPP: Thiamine-phosphate diphosphorylase | 2-Methyl-4-amino-5-hydroxymethylpyrimidine diphosphate + 4-Methyl-5-(2-phosphoethyl)-thiazole + H+ -> Diphosphate + Thiamin monophosphate | cytosol | 2.5.1.3 | WP_058237207.1 | -
HMPK1: Hydroxymethylpyrimidine kinase (ATP) | 4-Amino-5-hydroxymethyl-2-methylpyrimidine + ATP -> 4-Amino-2-methyl-5-phosphomethylpyrimidine + ADP + H+ | cytosol | 2.7.1.49 | WP_092648803.1 | -
PMPK: Phosphomethylpyrimidine kinase | 4-Amino-2-methyl-5-phosphomethylpyrimidine + ATP -> 2-Methyl-4-amino-5-hydroxymethylpyrimidine diphosphate + ADP | cytosol | 2.7.4.7 | WP_092648803.1 | -
2MAHMP: 2-Methyl-4-amino-5-hydroxymethylpyrimidine diphosphatase | 2-Methyl-4-amino-5-hydroxymethylpyrimidine diphosphate + H2O -> 4-Amino-2-methyl-5-phosphomethylpyrimidine + H+ + Phosphate | cytosol | - | WP_082628632.1 | -
ICHORS: Isochorismate synthase | Chorismate <-> Isochorismate | cytosol | 5.4.4.2 | WP_070725364.1 | -
MOHMT: 3-methyl-2-oxobutanoate hydroxymethyltransferase | 3-Methyl-2-oxobutanoate + H2O + 5,10-Methylenetetrahydrofolate -> 2-Dehydropantoate + 5,6,7,8-Tetrahydrofolate | cytosol | 2.1.2.11 | WP_070725173.1 | -
DPR: 2-dehydropantoate 2-reductase | 2-Dehydropantoate + H+ + NADPH -> NADP+ + (R)-Pantoate | cytosol | 1.1.1.169 | WP_058236256.1 | -
NADDP: NAD diphosphatase | H2O + NAD+ -> AMP + 2 H+ + NMN | cytosol | 3.6.1.9 | WP_092648327.1 or WP_092649059.1 | -
NMNAT: Nicotinamide-nucleotide adenylyltransferase | ATP + H+ + NMN -> NAD+ + Diphosphate | cytosol | 2.7.7.18 | - | -
NADK: NAD kinase | ATP + NAD+ -> ADP + H+ + NADP+ | cytosol | 2.7.1.23 | WP_058236919.1 | -
NADS1: NAD synthase (nh3) | ATP + Deamino-NAD+ + Ammonium -> AMP + H+ + NAD+ + Diphosphate | cytosol | 6.3.1.5 | WP_058236854.1 | -
NNAM: Nicotinamidase | H2O + Nicotinamide -> Nicotinate + Ammonium | cytosol | 3.5.1.19 | WP_092648231.1 | -
RBFK: Riboflavin kinase | ATP + Riboflavin -> ADP + FMN + H+ | cytosol | 2.7.1.26 | WP_058236427.1 | -
FMNAT: FMN adenylyltransferase | ATP + FMN + H+ -> FAD + Diphosphate | cytosol | 2.7.7.2 | WP_058236427.1 | -
FMNRx: FMN reductase | FMN + H+ + NADH -> Reduced FMN + NAD+ | cytosol | 1.5.1.42 | WP_070727724.1 | -
HYPOE: Hypothetical enyme | H2O + Pyridoxamine 5'-phosphate -> Phosphate + Pyridoxamine | cytosol | 3.1.3.74 | WP_058237281.1 | -
PYDAMK: Pyridoxamine kinase | ATP + Pyridoxamine -> ADP + H+ + Pyridoxamine 5'-phosphate | cytosol | 2.7.1.35 | - | -
PDXPP: Pyridoxine 5-phosphate phosphatase | H2O + Pyridoxine 5'-phosphate -> Phosphate + Pyridoxine | cytosol | 3.1.3.74 | WP_058237281.1 or WP_058237641.1 | -
PYDXNK: Pyridoxine kinase | ATP + Pyridoxine -> ADP + H+ + Pyridoxine 5'-phosphate | cytosol | 2.7.1.35 | - | -
PYDXK: Pyridoxal kinase | ATP + Pyridoxal -> ADP + H+ + Pyridoxal 5'-phosphate | cytosol | 2.7.1.35 | - | -
PYDXPP: Pyridoxal 5-phosphate phosphatase | H2O + Pyridoxal 5'-phosphate -> Phosphate + Pyridoxal | cytosol | 3.1.3.74 | WP_058237281.1 or WP_058237641.1 | -

Genes: WP_082628632.1, WP_092648365.1, WP_058236915.1, WP_070727926.1, WP_092648253.1, WP_092648426.1, WP_058236047.1, WP_092648586.1, WP_070725346.1, WP_092648810.1, WP_082628680.1, WP_092649138.1, WP_058236645.1, WP_082628558.1, WP_092648228.1, WP_092648621.1, WP_092648758.1, WP_058237909.1, WP_070726611.1, WP_092648291.1, WP_092648986.1, WP_058236256.1, WP_092648598.1, WP_092648519.1, WP_092648804.1, WP_083314467.1, WP_092648180.1, WP_058236427.1, WP_070727724.1, WP_070725118.1, WP_092648871.1, WP_092648962.1, WP_058237078.1, WP_058237224.1, WP_070727408.1, WP_092648803.1, WP_058237281.1, WP_070725364.1, WP_058236907.1, WP_092648185.1, WP_092648183.1, WP_070725173.1, WP_092648327.1, WP_092649059.1, WP_058236919.1, WP_058236854.1, WP_092648231.1, WP_092648801.1, WP_092648511.1, WP_092648821.1, WP_092648799.1, WP_070727636.1, WP_058237641.1, WP_083314485.1, WP_070727307.1, WP_058237564.1, WP_058236494.1, WP_092648450.1, WP_092648806.1, WP_092648800.1, WP_070725863.1, WP_058237207.1